892_or_mb1_mdr_rdr_dp_mb2_lib_bz_fix (JorgeAEP/JorgeEspejel_MasterThesis): Selenoamino acid metabolism
Organism: an organism or community that the file does not name
4 reactions and 3 genes.
The model file names no subsystems; reactions are grouped by the subsystem or pathway that their identifiers have in BiGG, VMH, KEGG or MetaCyc, so a group may be only a fragment of its pathway.

- ATP + H+ + Selenate => Adenylylselenate + Diphosphate in the cytosol. Selenate adenylyltransferase (EC 2.7.7.4), encoded by OIDAAP_00071 and OIDAAP_00072.
- Adenylylselenate + ATP => 3'-Phosphoadenylylselenate + ADP + H+ in the cytosol. Adenylyl-selenate kinase (EC 2.7.1.25), encoded by OIDAAP_00071 and OIDAAP_00072.
- O-Acetyl-L-serine + Selenide => Acetate + Selenocysteine in the cytosol. O3-Acetyl-L-serine acetate-lyase (adding hydrogen sulfide), cytosol (EC 2.5.1.47), no gene assigned.
- NADPH + Selenocysteine => L-Alanine + NADP+ + Selenide in the cytosol. Selenocysteine lyase (nadph), encoded by OIDAAP_06459.

Genes: OIDAAP_00071, OIDAAP_00072, OIDAAP_06459